# Biosynthesis of nucleotide sugars - Streptomyces graminofaciens
KEGG pathway sgrf01250
Organism: Streptomyces graminofaciens (Prokaryotes > Bacteria > Actinomycetota > Streptomyces)
The steps and any description are KEGG's general ones. This genome's genes are matched to them by orthology.
Class: Pathway map

UDP-MurNAc biosynthesis, Fru-6P => UDP-MurNAc (module M00995, complete in this genome)
1. D-Fructose 6-phosphate => D-Glucosamine 6-phosphate. L-Glutamine + D-Fructose 6-phosphate <=> L-Glutamate + D-Glucosamine 6-phosphate (R00768, EC 2.6.1.16). Catalysed by glutamine---fructose-6-phosphate transaminase (isomerizing): SGFS_047230, SGFS_072480.
2. D-Glucosamine 6-phosphate => alpha-D-Glucosamine 1-phosphate. alpha-D-Glucosamine 1-phosphate <=> D-Glucosamine 6-phosphate (R02060, EC 5.4.2.10). Catalysed by phosphoglucosamine mutase: SGFS_072420.
3. alpha-D-Glucosamine 1-phosphate => N-Acetyl-alpha-D-glucosamine 1-phosphate. Acetyl-CoA + alpha-D-Glucosamine 1-phosphate <=> CoA + N-Acetyl-alpha-D-glucosamine 1-phosphate (R05332, EC 2.3.1.157). Catalysed by bifunctional UDP-N-acetylglucosamine pyrophosphorylase / glucosamine-1-phosphate N-acetyltransferase: SGFS_050830.
4. N-Acetyl-alpha-D-glucosamine 1-phosphate => UDP-N-acetyl-alpha-D-glucosamine. UTP + N-Acetyl-alpha-D-glucosamine 1-phosphate <=> Diphosphate + UDP-N-acetyl-alpha-D-glucosamine (R00416, EC 2.7.7.23). Catalysed by bifunctional UDP-N-acetylglucosamine pyrophosphorylase / glucosamine-1-phosphate N-acetyltransferase: SGFS_050830.
5. UDP-N-acetyl-alpha-D-glucosamine => UDP-N-acetyl-3-(1-carboxyvinyl)-D-glucosamine. Phosphoenolpyruvate + UDP-N-acetyl-alpha-D-glucosamine <=> UDP-N-acetyl-3-(1-carboxyvinyl)-D-glucosamine + Orthophosphate (R00660, EC 2.5.1.7). Catalysed by UDP-N-acetylglucosamine 1-carboxyvinyltransferase: SGFS_034700, SGFS_048870.
6. UDP-N-acetyl-3-(1-carboxyvinyl)-D-glucosamine => UDP-N-acetylmuramate. UDP-N-acetylmuramate + NAD+ <=> UDP-N-acetyl-3-(1-carboxyvinyl)-D-glucosamine + NADH + H+ (R03191, EC 1.3.1.98). Catalysed by UDP-N-acetylmuramate dehydrogenase: SGFS_071700. Alternatively: UDP-N-acetylmuramate + NADP+ <=> UDP-N-acetyl-3-(1-carboxyvinyl)-D-glucosamine + NADPH + H+ (R03192, EC 1.3.1.98). Catalysed by UDP-N-acetylmuramate dehydrogenase: SGFS_071700.

UDP-Glc biosynthesis, Glc => UDP-Glc (module M00549, complete in this genome)
1. alpha-D-Glucose => alpha-D-Glucose 6-phosphate. ATP + alpha-D-Glucose <=> ADP + alpha-D-Glucose 6-phosphate (R01786, EC 2.7.1.2). Catalysed by glucokinase: SGFS_015040, SGFS_030780, SGFS_055760, SGFS_084700. Alternatively: Polyphosphate + alpha-D-Glucose <=> Polyphosphate + alpha-D-Glucose 6-phosphate (R02189, EC 2.7.1.63). Catalysed by polyphosphate glucokinase: SGFS_045360.
2. alpha-D-Glucose 6-phosphate => D-Glucose 1-phosphate. D-Glucose 1-phosphate <=> alpha-D-Glucose 6-phosphate (R00959, EC 5.4.2.2). Catalysed by phosphoglucomutase: SGFS_015510.
3. D-Glucose 1-phosphate => UDP-glucose. UTP + D-Glucose 1-phosphate <=> Diphosphate + UDP-glucose (R00289, EC 2.7.7.9). Catalysed by UTP--glucose-1-phosphate uridylyltransferase: SGFS_051870.

dTDP-L-Rha biosynthesis, Glc-1P => dTDP-L-Rha (module M00793, complete in this genome)
1. D-Glucose 1-phosphate => dTDP-glucose. dTTP + D-Glucose 1-phosphate <=> Diphosphate + dTDP-glucose (R02328, EC 2.7.7.24). Catalysed by glucose-1-phosphate thymidylyltransferase: SGFS_016270.
2. dTDP-glucose => dTDP-4-oxo-6-deoxy-D-glucose. dTDP-glucose <=> dTDP-4-oxo-6-deoxy-D-glucose + H2O (R06513, EC 4.2.1.46). Catalysed by dTDP-glucose 4,6-dehydratase: SGFS_016260, SGFS_082650.
3. dTDP-4-oxo-6-deoxy-D-glucose <=> dTDP-4-dehydro-beta-L-rhamnose (R06514, EC 5.1.3.13). Catalysed by dTDP-4-dehydrorhamnose 3,5-epimerase: SGFS_035910.
4. dTDP-4-dehydro-beta-L-rhamnose => dTDP-L-rhamnose. dTDP-L-rhamnose + NADP+ <=> dTDP-4-dehydro-beta-L-rhamnose + NADPH + H+ (R02777, EC 1.1.1.133). Catalysed by dTDP-4-dehydrorhamnose reductase: SGFS_096050.

GDP-Man biosynthesis, Fru-6P => GDP-Man (module M01000, complete in this genome)
1. D-Fructose 6-phosphate <=> D-Mannose 6-phosphate. D-Mannose 6-phosphate <=> D-Fructose 6-phosphate (R00772, EC 5.3.1.8). Catalysed by mannose-6-phosphate isomerase: SGFS_049780.
2. D-Mannose 6-phosphate <=> D-Mannose 1-phosphate (R01818, EC 5.4.2.8). Catalysed by phosphomannomutase: SGFS_046820, SGFS_049810; mannose-1-phosphate guanylyltransferase / phosphomannomutase: SGFS_094110.
3. D-Mannose 1-phosphate => GDP-mannose. GTP + D-Mannose 1-phosphate <=> Diphosphate + GDP-mannose (R00885, EC 2.7.7.13). Catalysed by mannose-1-phosphate guanylyltransferase: SGFS_049920; mannose-1-phosphate guanylyltransferase / phosphomannomutase: SGFS_094110.

UDP-Gal biosynthesis, Gal => UDP-Gal (module M00554, complete in this genome)
1. alpha-D-Galactose => alpha-D-Galactose 1-phosphate. ATP + alpha-D-Galactose <=> ADP + alpha-D-Galactose 1-phosphate (R01092, EC 2.7.1.6). Catalysed by galactokinase: SGFS_051180.
2. alpha-D-Galactose 1-phosphate => UDP-alpha-D-galactose. UDP-glucose + alpha-D-Galactose 1-phosphate <=> D-Glucose 1-phosphate + UDP-alpha-D-galactose (R00955, EC 2.7.7.12). Catalysed by UDPglucose--hexose-1-phosphate uridylyltransferase: SGFS_051200.

dTDP-D-desosamine biosynthesis (module M00797, partly present)
1. dTDP-4-oxo-6-deoxy-D-glucose => dTDP-4-amino-4,6-dideoxy-D-glucose. Reaction R02773. No gene is listed for this step.
2. dTDP-4-amino-4,6-dideoxy-D-glucose => dTDP-3-oxo-4,6-dideoxy-D-glucose. Reaction R08583. No gene is listed for this step.
3. dTDP-3-oxo-4,6-dideoxy-D-glucose => dTDP-3-amino-3,4,6-trideoxy-D-glucose. dTDP-3-oxo-4,6-dideoxy-D-glucose + L-Glutamate <=> dTDP-3-amino-3,4,6-trideoxy-D-glucose + 2-Oxoglutarate (R06426, EC 2.6.1.106). Catalysed by dTDP-3-amino-2,3,6-trideoxy-4-keto-D-glucose/dTDP-3-amino-3,4,6-trideoxy-alpha-D-glucose/dTDP-2,6-dideoxy-D-kanosamine transaminase: SGFS_016280.
4. dTDP-3-amino-3,4,6-trideoxy-D-glucose => dTDP-D-desosamine. dTDP-3-amino-3,4,6-trideoxy-D-glucose + 2 S-Adenosyl-L-methionine <=> dTDP-D-desosamine + 2 S-Adenosyl-L-homocysteine (R06427, EC 2.1.1.234). Catalysed by dTDP-3-amino-3,4,6-trideoxy-alpha-D-glucopyranose N,N-dimethyltransferase: SGFS_016240.

dTDP-D-angolosamine biosynthesis (module M00803, partly present)
1. dTDP-4-oxo-6-deoxy-D-glucose => dTDP-3,4-dioxo-2,6-dideoxy-D-glucose. dTDP-4-oxo-6-deoxy-D-glucose <=> dTDP-3,4-dioxo-2,6-dideoxy-D-glucose + H2O (R05518, EC 4.2.1.159). Catalysed by dTDP-4-dehydro-6-deoxy-alpha-D-glucopyranose 2,3-dehydratase: SGFS_016250.
2. dTDP-3,4-dioxo-2,6-dideoxy-D-glucose => dTDP-3-oxo-2,6-dideoxy-D-glucose. Reaction R08927. No gene is listed for this step.
3. dTDP-3-oxo-2,6-dideoxy-D-glucose <=> dTDP-2,6-dideoxy-D-kanosamine (R08928). Catalysed by dTDP-3-amino-2,3,6-trideoxy-4-keto-D-glucose/dTDP-3-amino-3,4,6-trideoxy-alpha-D-glucose/dTDP-2,6-dideoxy-D-kanosamine transaminase: SGFS_016280.
4. dTDP-2,6-dideoxy-D-kanosamine => dTDP-D-angolosamine. Reaction R08929. No gene is listed for this step.

Further reactions
  N-Acetyl-D-mannosamine 6-phosphate => N-Acetylneuraminate 9-phosphate. N-Acetylneuraminate 9-phosphate + Orthophosphate <=> N-Acetyl-D-mannosamine 6-phosphate + Phosphoenolpyruvate + H2O (R04435, EC 2.5.1.56). Catalysed by N-acetylneuraminate synthase: SGFS_047150.
  dTDP-3,4-dioxo-2,6-dideoxy-D-glucose => dTDP-3-amino-2,3,6-trideoxy-4-keto-D-glucose. dTDP-3,4-dioxo-2,6-dideoxy-D-glucose + L-Glutamate <=> dTDP-3-amino-2,3,6-trideoxy-4-keto-D-glucose + 2-Oxoglutarate (R06631, EC 2.6.1.-). Catalysed by dTDP-3-amino-2,3,6-trideoxy-4-keto-D-glucose/dTDP-3-amino-3,4,6-trideoxy-alpha-D-glucose/dTDP-2,6-dideoxy-D-kanosamine transaminase: SGFS_016280.
  D-Glucose 1-phosphate => CDP-glucose. CTP + D-Glucose 1-phosphate <=> Diphosphate + CDP-glucose (R00956, EC 2.7.7.33). Catalysed by glucose-1-phosphate cytidylyltransferase: SGFS_035840.
  UDP-N-acetyl-alpha-D-glucosamine => UDP-N-acetyl-2-amino-2-deoxy-D-glucuronate. UDP-N-acetyl-alpha-D-glucosamine + 2 NAD+ + H2O <=> UDP-N-acetyl-2-amino-2-deoxy-D-glucuronate + 2 NADH + 2 H+ (R00421, EC 1.1.1.136). Catalysed by UDP-N-acetyl-D-glucosamine dehydrogenase: SGFS_036740, SGFS_072870.
  UDP-2-acetamido-2-deoxy-alpha-D-ribo-hex-3-uluronate => UDP-2-acetamido-3-amino-2,3-dideoxy-alpha-D-glucuronate. UDP-2-acetamido-2-deoxy-alpha-D-ribo-hex-3-uluronate + L-Glutamate <=> UDP-2-acetamido-3-amino-2,3-dideoxy-alpha-D-glucuronate + 2-Oxoglutarate (R10141, EC 2.6.1.98). Catalysed by UDP-2-acetamido-2-deoxy-ribo-hexuluronate aminotransferase: SGFS_036700.
  1,6-Anhydro-N-acetyl-beta-muramate => N-Acetylmuramic acid 6-phosphate. ATP + 1,6-Anhydro-N-acetyl-beta-muramate + H2O <=> ADP + N-Acetylmuramic acid 6-phosphate (R12755, EC 2.7.1.170). Catalysed by anhydro-N-acetylmuramic acid kinase: SGFS_027430.
  N-Acetyl-D-mannosamine => N-Acetylneuraminate. N-Acetylneuraminate + Orthophosphate <=> N-Acetyl-D-mannosamine + Phosphoenolpyruvate + H2O (R01804, EC 2.5.1.56). Catalysed by N-acetylneuraminate synthase: SGFS_047150.
  UDP-glucose => UDP-glucuronate. UDP-glucose + H2O + 2 NAD+ <=> UDP-glucuronate + 2 NADH + 2 H+ (R00286, EC 1.1.1.22). Catalysed by UDPglucose 6-dehydrogenase: SGFS_050030.
  UDP-glucose <=> UDP-alpha-D-galactose (R00291, EC 5.1.3.2). Catalysed by UDP-glucose 4-epimerase: SGFS_026780, SGFS_034490, SGFS_036710, SGFS_049340, SGFS_051190, SGFS_069270.
  D-Glucose 1-phosphate => ADP-glucose. ATP + D-Glucose 1-phosphate <=> Diphosphate + ADP-glucose (R00948, EC 2.7.7.27). Catalysed by glucose-1-phosphate adenylyltransferase: SGFS_024770.
  GDP-mannose => GDP-D-mannuronate. GDP-mannose + H2O + 2 NAD+ <=> GDP-D-mannuronate + 2 NADH + 2 H+ (R00880, EC 1.1.1.132). Catalysed by GDP-mannose 6-dehydrogenase: SGFS_035730.
  alpha-D-Glucose 6-phosphate <=> D-Fructose 6-phosphate (R13199, EC 5.3.1.9). Catalysed by glucose-6-phosphate isomerase: SGFS_028590, SGFS_087110.
  D-Fructose => D-Fructose 6-phosphate. ATP + D-Fructose <=> ADP + D-Fructose 6-phosphate (R00760, EC 2.7.1.4). Catalysed by fructokinase: SGFS_011750, SGFS_027620.

Modules complete in this genome
  UDP-Glc biosynthesis, Glc => UDP-Glc (M00549)
  UDP-Gal biosynthesis, Gal => UDP-Gal (M00554)
  dTDP-L-Rha biosynthesis, Glc-1P => dTDP-L-Rha (M00793)
  UDP-GlcNAc biosynthesis, prokaryotes, Fru-6P => UDP-GlcNAc (M00909)
  UDP-MurNAc biosynthesis, Fru-6P => UDP-MurNAc (M00995)
  GDP-Man biosynthesis, Fru-6P => GDP-Man (M01000)
